De Novo Triacylglycerol Biosynthesis TG(20:0/20:3(5Z,8Z,11Z)/22:6(4Z,7Z,10Z,13Z,16Z,19Z)) (SMP0076241, PW077257)

Organism: Bos taurus
Category: Metabolic

Summary
A triglyceride (TG, triacylglycerol, TAG, or triacylglyceride) is an ester derived from glycerol and three fatty acids. Triglycerides are the main constituents of body fat in humans and other animals, as well as vegetable fat. They are also present in the blood to enable the bidirectional transference of adipose fat and blood glucose from the liver, and are a major component of human skin oils (Wikipedia). De novo biosynthesis of triglycerides is also known as the phosphatidic acid pathway, and it is mainly associated with the liver and adipose tissue. All membrane-localized enzymes are coloured dark green in the image. First, dihydroxyacetone phosphate (or glycerone phosphate) from glycolysis is used by the cytosolic enzyme glycerol-3-phosphate dehydrogenase [NAD(+)] to synthesize sn-glycerol 3-phosphate. Second, the mitochondrial outer membrane enzyme glycerol-3-phosphate acyltransferase esterifies an acyl-group to the sn-1 position of sn-glycerol 3-phosphate to form 1-acyl-sn-glycerol 3-phosphate (lysophosphatidic acid or LPA). The next three steps are localized to the endoplasmic reticulum membrane. The enzyme 1-acyl-sn-glycerol-3-phosphate acyltransferase converts LPA into phosphatidic acid (1,2-diacyl-sn-glycerol 3-phosphate) by esterifying an acyl-group to the sn-2 position of the glycerol backbone. Next, magnesium-dependent phosphatidate phosphatase catalyzes the conversion of phosphatidic acid into diacylglycerol. Last, the enzyme diacylglycerol O-acyltransferase synthesizes triacylglycerol from diacylglycerol and a fatty acyl-CoA.

Reactions and transport
1. NADH + Dihydroxyacetone phosphate + Hydrogen Ion => NAD + Glycerol 3-phosphate; catalysed by Glycerol-3-phosphate dehydrogenase [NAD(+)], cytoplasmic (GPD1)
2. Eicosanoyl-CoA + Glycerol 3-phosphate => Coenzyme A + LPA(20:0/0:0); catalysed by Dihydroxyacetone phosphate acyltransferase (GNPAT)
3. Transport: LPA(20:0/0:0) [Mitochondrial Outer Membrane] => LPA(20:0/0:0) [Endoplasmic Reticulum Membrane]
4. LPA(20:0/0:0) + Meadoyl-CoA => Coenzyme A + PA(20:0/20:3(5Z,8Z,11Z)); catalysed by 1-acyl-sn-glycerol-3-phosphate acyltransferase alpha (AGPAT1)
5. PA(20:0/20:3(5Z,8Z,11Z)) + Water => DG(20:0/20:3(5Z,8Z,11Z)/0:0) + Phosphate; catalysed by Lipin 1 (LPIN1)
6. Docosahexaenoyl-CoA + DG(20:0/20:3(5Z,8Z,11Z)/0:0) => Coenzyme A + TG(20:0/20:3(5Z,8Z,11Z)/22:6(4Z,7Z,10Z,13Z,16Z,19Z)); catalysed by Diacylglycerol O-acyltransferase 1 (DGAT1)

Linked pathways
Glycolysis via Dihydroxyacetone phosphate

Proteins
Glycerol-3-phosphate dehydrogenase [NAD(+)], cytoplasmic (GPD1, Q5EA88); Dihydroxyacetone phosphate acyltransferase (GNPAT, A4IF87); Lipin 1 (LPIN1, E1BPE8); Diacylglycerol O-acyltransferase 1 (DGAT1, Q8MK44); 1-acyl-sn-glycerol-3-phosphate acyltransferase alpha (AGPAT1, Q95JH2)

Metabolites
Coenzyme A; DG(20:0/20:3(5Z,8Z,11Z)/0:0); Dihydroxyacetone phosphate; Docosahexaenoyl-CoA; Eicosanoyl-CoA; Glycerol 3-phosphate; Hydrogen Ion; LPA(20:0/0:0); Meadoyl-CoA; NAD; NADH; PA(20:0/20:3(5Z,8Z,11Z)); Phosphate; TG(20:0/20:3(5Z,8Z,11Z)/22:6(4Z,7Z,10Z,13Z,16Z,19Z)); Water